Terpenoid backbone biosynthesis in Coprococcus eutactus ATCC 27759
Subsystem of Coprococcus eutactus ATCC 27759 (cgj-tang/MAMBO_MCMC_run), a genome-scale metabolic model of Coprococcus eutactus ATCC 27759. It holds 5 reactions and 3 genes.
The model file names no subsystems; reactions are grouped by the subsystem or pathway that their identifiers have in BiGG, VMH, KEGG or MetaCyc, so a group may be only a fragment of its pathway.

reaction | equation | compartment | EC | gene rule | PMID
4-hydroxy-3-methylbut-2-enyl diphosphate reductase (NADP), reversible | 1-hydroxy-2-methyl-2-(E)-butenyl 4-diphosphate + H+ + NADPH ⇌ Dimethylallyl diphosphate + H2O + NADP+ | cytosol | 1.17.1.2 | 0000000.0.peg.1194 [g170] | -
1-deoxy-D-xylulose reductoisomerase, reversible | 1-deoxy-D-xylulose 5-phosphate + H+ + NADPH ⇌ 2-C-methyl-D-erythritol 4-phosphate + NADP+ | cytosol | 1.1.1.267 | 0000000.0.peg.2114 [g178] | -
isopentenyl-diphosphateNAD(P)+ oxidoreductase | 1-hydroxy-2-methyl-2-(E)-butenyl 4-diphosphate + H+ + NADPH → H2O + Isopentenyl diphosphate + NADP+ | cytosol | 1.17.1.2 | 0000000.0.peg.1194 [g170] | -
geranylgeranyltranstransferase | 2-trans,6-trans,10-trans-geranylgeranyl diphosphate(3-) + Isopentenyl diphosphate → all-trans-Pentaprenyl diphosphate + Diphosphate | cytosol | 2.5.1.81 | 0000000.0.peg.2446 [g203] | -
trans-pentaprenyltranstransferase | Isopentenyl diphosphate + all-trans-Pentaprenyl diphosphate → all-trans-Hexaprenyl diphosphate + Diphosphate | cytosol | 2.5.1.90 | 0000000.0.peg.2446 [g203] | -

Genes: 0000000.0.peg.1194, 0000000.0.peg.2114, 0000000.0.peg.2446